Transport in Leptotrichia hofstadii
Subsystem of 157688.7 (emmamglass/ProbioticsAndWomensHealth), a genome-scale metabolic model of Leptotrichia hofstadii. It holds 46 reactions.
The model file names no subsystems; reactions are grouped by the subsystem or pathway that their identifiers have in BiGG, VMH, KEGG or MetaCyc, so a group may be only a fragment of its pathway.

- Nicotinamide [extracellular] ⇌ Nicotinamide [cytosol]. Nicotinamide Transport, no gene assigned.
- Folate [extracellular] ⇌ Folate [cytosol]. Folate Transport (Plasma Membrane), no gene assigned.
- L-Valine [extracellular] ⇌ L-Valine [cytosol]. Trans-Rxnbwi-115362.Ce.Maizeexp.Val_Val, no gene assigned.
- 2 H+ [extracellular] + 2 L-Leucine [extracellular] ⇌ 2 H+ [cytosol] + 2 L-Leucine [cytosol]. Cotransport of L-leucine and H+, no gene assigned.
- D-Fructose [extracellular] + Phosphoenolpyruvate [cytosol] → Pyruvate [cytosol] + D-fructose-1-phosphate [cytosol]. D-fructose transport via PEP:Pyr PTS (periplasm), no gene assigned.
- Oxaloacetate [extracellular] + H+ [extracellular] + 2 Na+ [extracellular] ⇌ CO2 [cytosol] + Pyruvate [cytosol] + 2 Na+ [cytosol]. Oxaloacetate Decarboxylase (na pump), no gene assigned.
- Riboflavin [extracellular] ⇌ Riboflavin [cytosol]. Riboflavin permease, no gene assigned.
- L-Tyrosine [extracellular] ⇌ L-Tyrosine [cytosol]. L-tyrosine transport via diffusion (extracellular to periplasm), no gene assigned.
- Pyridoxol [extracellular] ⇌ Pyridoxol [cytosol]. Vitamin B6 Transport (Plasma Membrane), no gene assigned.
- 2 L-Histidine [extracellular] + 2 H+ [extracellular] ⇌ 2 H+ [cytosol] + 2 L-Histidine [cytosol]. Cotransport of L-histidine and H+, no gene assigned.
- Deoxycytidine [extracellular] ⇌ Deoxycytidine [cytosol]. deoxycytidine transport via diffusion (extracellular to periplasm), no gene assigned.
- L-Proline [extracellular] + L-Glutamate [extracellular] ⇌ L-Glutamate [cytosol] + L-Proline [cytosol]. -, no gene assigned.
- 2 L-Phenylalanine [extracellular] + 2 H+ [extracellular] ⇌ 2 L-Phenylalanine [cytosol] + 2 H+ [cytosol]. Cotransport of L-phenylalanine and H+, no gene assigned.
- Thiamin [extracellular] ⇌ Thiamin [cytosol]. Thiamine transport via diffusion (extracellular to periplasm), no gene assigned.
- Sulfite [extracellular] ⇌ Sulfite [cytosol]. sulfite transport via diffusion (extracellular to periplasm), no gene assigned.
- Citrulline [extracellular] ⇌ Citrulline [cytosol]. TRANS-RXN-227.cm, no gene assigned.
- 2 Cl- [extracellular] + H+ [extracellular] ⇌ H+ [cytosol] + 2 Cl- [cytosol]. Chloride/Proton Antiport, no gene assigned.
- D-fructose-6-phosphate [extracellular] + H+ [extracellular] ⇌ H+ [cytosol] + D-fructose-6-phosphate [cytosol]. D-Fructose 6-phosphate transport via proton symport, no gene assigned.
- D-fructose-6-phosphate [extracellular] + 2 Phosphate [extracellular] ⇌ 2 Phosphate [cytosol] + D-fructose-6-phosphate [cytosol]. Fructose-6-phosphate transport via phosphate antiport, no gene assigned.
- 2 NADPH [cytosol] + O2 [cytosol] + 14 H+ [cytosol] → 2 H2O [extracellular] + 2 NADP [cytosol] + 12 H+ [extracellular]. Light_rxn_1, no gene assigned.
- Co2+ [extracellular] + H2O [extracellular] + ATP [cytosol] ⇌ ADP [cytosol] + Phosphate [cytosol] + H+ [cytosol] + Co2+ [cytosol]. Rxnbwi-115367.Ce, no gene assigned.
- methymenaquinol 7 [extracellular] + Tetrathionate [extracellular] ⇌ methylmenaquinone 7 [cytosol] + 2 H2S2O3 [cytosol]. Tetrathionate Reductase, no gene assigned.
- Sulfite [extracellular] + 3 methymenaquinol 7 [extracellular] ⇌ 3 H2O [cytosol] + H2S [cytosol] + 3 methylmenaquinone 7 [cytosol]. Sulfite Reductase (methylmenaquinone), no gene assigned.
- L-Tryptophan [extracellular] ⇌ L-Tryptophan [cytosol]. tryptophan uptake, no gene assigned.
- BIOT [extracellular] ⇌ BIOT [cytosol]. TRANS-RXN0-240.cp, no gene assigned.
- H2O [extracellular] + ATP [cytosol] + Mg [extracellular] → ADP [cytosol] + Phosphate [cytosol] + H+ [cytosol] + Mg [cytosol]. Mg2+-Importing Atpase (EC 3.6.3.2, 7.2.2.m), no gene assigned.
- Thyminose [extracellular] + H2O [extracellular] + ATP [cytosol] → ADP [cytosol] + Phosphate [cytosol] + H+ [cytosol] + Thyminose [cytosol]. Monosaccharide-Transporting Atpase (EC 3.6.3.17), no gene assigned.
- Mn2+ [extracellular] ⇌ Mn2+ [cytosol]. manganese transport in via permease (no H+), no gene assigned.
- Adenosine [extracellular] ⇌ Adenosine [cytosol]. Trans-Rxnavi-26458.Ce.Brachyexp.Adenosine_Adenosine, no gene assigned.
- Guanosine [extracellular] ⇌ Guanosine [cytosol]. guanosine transport via diffusion (extracellular to periplasm), no gene assigned.
- 2 L-Methionine [extracellular] + 2 H+ [extracellular] ⇌ 2 L-Methionine [cytosol] + 2 H+ [cytosol]. Cotransport of L-methionine and H+, no gene assigned.
- Oxaloacetate [extracellular] + H+ [extracellular] + Citrate [extracellular] ⇌ Oxaloacetate [cytosol] + H+ [cytosol] + Citrate [cytosol]. JM_Cre_733, no gene assigned.
- Ca2+ [extracellular] ⇌ Ca2+ [cytosol]. calcium (Ca+2) transport via diffusion (extracellular to periplasm), no gene assigned.
- H+ [extracellular] + L-Asparagine [extracellular] ⇌ H+ [cytosol] + L-Asparagine [cytosol]. Trans-Rxnbwi-115637.Ce.Maizeexp.Asn_Asn, no gene assigned.
- 2 H+ [extracellular] + 2 L-Cysteine [extracellular] ⇌ 2 H+ [cytosol] + 2 L-Cysteine [cytosol]. Cotransport of L-cysteine and H+, no gene assigned.
- D-Glucose [extracellular] + Phosphoenolpyruvate [cytosol] → Pyruvate [cytosol] + D-glucose-6-phosphate [cytosol]. D-Glucose Transport Via Pep:Pyr Pts, no gene assigned.
- 2 L-Alanine [extracellular] + 2 H+ [extracellular] ⇌ 2 L-Alanine [cytosol] + 2 H+ [cytosol]. Cotransport of L-alanine and H+, no gene assigned.
- L-Aspartate [extracellular] + 3 H+ [extracellular] ⇌ L-Aspartate [cytosol] + 3 H+ [cytosol]. L-asparate transport via proton symport (3 H), no gene assigned.
- L-Lysine [extracellular] + H+ [extracellular] ⇌ L-Lysine [cytosol] + H+ [cytosol]. L-Lysine Transport Out Via Proton Antiport Reversible, no gene assigned.
- ocdca [extracellular] ⇌ ocdca [cytosol]. Fatty Acid Transport (18:0), no gene assigned.
- H+ [extracellular] + L-Threonine [extracellular] ⇌ H+ [cytosol] + L-Threonine [cytosol]. Trans-Rxnbwi-115637.Ce.Maizeexp.Thr_Thr, no gene assigned.
- L-Arginine [extracellular] + L-Glutamine [extracellular] ⇌ L-Arginine [cytosol] + L-Glutamine [cytosol]. sodium independent glutamine/arginine exchange, no gene assigned.
- 2 L-Serine [extracellular] + 2 H+ [extracellular] ⇌ 2 L-Serine [cytosol] + 2 H+ [cytosol]. Cotransport of L-serine and H+, no gene assigned.
- 2 Glycine [extracellular] + 2 H+ [extracellular] ⇌ 2 Glycine [cytosol] + 2 H+ [cytosol]. Cotransport of L-glycine and H+, no gene assigned.
- N2 [extracellular] ⇌ N2 [cytosol]. Nitrogen exchange, diffusion, no gene assigned.
- H+ [extracellular] + L-Isoleucine [extracellular] ⇌ H+ [cytosol] + L-Isoleucine [cytosol]. Trans-Rxnbwi-115637.Ce.Maizeexp.Ile_Ile, no gene assigned.